# Tryptophan metabolism - Pseudomonas putida HB3267
KEGG pathway ppuh00380
Organism: Pseudomonas putida HB3267 (Prokaryotes > Bacteria > other Gammaproteobacteria > Pseudomonas)
Genes are placed on KEGG's reference pathway by orthology. The organism may not use every step.
Class: Metabolism > Amino acid metabolism

Reactions
- 5-Hydroxy-L-tryptophan => Serotonin. 5-Hydroxy-L-tryptophan <=> Serotonin + CO2 (R02701, EC 4.1.1.28). Catalysed by aromatic-L-amino-acid/L-tryptophan decarboxylase: B479_10915.
- L-Tryptophan => Tryptamine. L-Tryptophan <=> Tryptamine + CO2 (R00685, EC 4.1.1.105, 4.1.1.28). Catalysed by aromatic-L-amino-acid/L-tryptophan decarboxylase: B479_10915.
- 3-Hydroxyanthranilate => Cinnavalininate. 2 3-Hydroxyanthranilate + 4 Oxygen <=> Cinnavalininate + 2 Superoxide + 2 Hydrogen peroxide + 2 H+ (R02670, EC 1.11.1.21, 1.11.1.6). Catalysed by catalase: B479_02890, katE (B479_00905), B479_12355; catalase-peroxidase: B479_15735.
- Indole-3-acetaldehyde => Indole-3-acetate. Indole-3-acetaldehyde + NAD+ + H2O <=> Indole-3-acetate + NADH + H+ (R02678, EC 1.2.1.3). Catalysed by aldehyde dehydrogenase (NAD+): B479_15820.
- (Indol-3-yl)acetamide => Indole-3-acetate. (Indol-3-yl)acetamide + H2O <=> Indole-3-acetate + Ammonia (R03096, EC 3.5.1.4). Catalysed by amidase: B479_14830, B479_14005.
- 3-Indoleacetonitrile => Indole-3-acetate. 3-Indoleacetonitrile + 2 H2O <=> Indole-3-acetate + Ammonia (R03093, EC 3.5.5.1). Catalysed by nitrilase: B479_13035.
- 3-Hydroxykynurenamine => 4,8-Dihydroxyquinoline. 3-Hydroxykynurenamine + Oxygen <=> 4,8-Dihydroxyquinoline + Ammonia + Hydrogen peroxide (R04907, EC 1.4.3.4). Catalysed by monoamine oxidase: B479_24380.
- 2-Oxoadipate => Glutaryl-CoA. 2-Oxoadipate + CoA + NAD+ <=> Glutaryl-CoA + CO2 + NADH + H+ (R01933, EC 1.2.1.-). Catalysed by dihydrolipoyl dehydrogenase: B479_26565, B479_17855, B479_18925; 2-oxoglutarate dehydrogenase E2 component (dihydrolipoamide succinyltransferase): B479_17860.
- Glutaryl-CoA => Crotonoyl-CoA. Glutaryl-CoA + Electron-transferring flavoprotein <=> Crotonoyl-CoA + Reduced electron-transferring flavoprotein + CO2 (R02488, EC 1.3.8.6). Catalysed by glutaryl-CoA dehydrogenase: B479_01130.
- Crotonoyl-CoA => (S)-3-Hydroxybutanoyl-CoA. (S)-3-Hydroxybutanoyl-CoA <=> Crotonoyl-CoA + H2O (R03026, EC 4.2.1.17). Catalysed by enoyl-CoA hydratase: B479_13100, B479_09035; 3-hydroxyacyl-CoA dehydrogenase / enoyl-CoA hydratase / 3-hydroxybutyryl-CoA epimerase / enoyl-CoA isomerase: fadB (B479_08300).
- (S)-3-Hydroxybutanoyl-CoA => Acetoacetyl-CoA. (S)-3-Hydroxybutanoyl-CoA + NAD+ <=> Acetoacetyl-CoA + NADH + H+ (R01975, EC 1.1.1.35). Catalysed by 3-hydroxyacyl-CoA dehydrogenase / enoyl-CoA hydratase / 3-hydroxybutyryl-CoA epimerase / enoyl-CoA isomerase: fadB.
- Acetoacetyl-CoA => Acetyl-CoA. 2 Acetyl-CoA <=> CoA + Acetoacetyl-CoA (R00238, EC 2.3.1.16, 2.3.1.9). Catalysed by acetyl-CoA C-acetyltransferase: B479_22460, B479_03420, B479_07960, B479_16030, B479_09025.
- 5-Hydroxykynurenine => 5-Hydroxykynurenamine. 5-Hydroxykynurenamine + CO2 <=> 5-Hydroxykynurenine (R04909, EC 4.1.1.28). Catalysed by aromatic-L-amino-acid/L-tryptophan decarboxylase: B479_10915.
- 5-Hydroxykynurenamine => 4,6-Dihydroxyquinoline. 5-Hydroxykynurenamine + H2O + Oxygen <=> 4,6-Dihydroxyquinoline + Ammonia + Hydrogen peroxide + H2O (R04908, EC 1.4.3.4). Catalysed by monoamine oxidase: B479_24380.
- Serotonin => 5-Hydroxyindoleacetaldehyde. Serotonin + H2O + Oxygen <=> 5-Hydroxyindoleacetaldehyde + Ammonia + Hydrogen peroxide (R02908, EC 1.4.3.4). Catalysed by monoamine oxidase: B479_24380.
- 5-Hydroxyindoleacetaldehyde => 5-Hydroxyindoleacetate. 5-Hydroxyindoleacetaldehyde + NAD+ + H2O <=> 5-Hydroxyindoleacetate + H+ + NADH (R04903, EC 1.2.1.3). Catalysed by aldehyde dehydrogenase (NAD+): B479_15820.
- Tryptamine => Indole-3-acetaldehyde. Tryptamine + H2O + Oxygen <=> Indole-3-acetaldehyde + Ammonia + Hydrogen peroxide (R02173, EC 1.4.3.4). Catalysed by monoamine oxidase: B479_24380.
